Pyruvate metabolism in Salmonella enterica subsp enterica serovar Enteritidis str CDC 2010K 1791
Subsystem of AGORA2 Salmonella enterica subsp enterica serovar Enteritidis str CDC 2010K 1791, a genome-scale metabolic model of Salmonella enterica subsp enterica serovar Enteritidis str CDC 2010K 1791, version 2.01. It holds 24 reactions and 33 genes.

1. aldehyde dehydrogenase (aminoacetaldehyde, nad[c]), EC 1.2.1.3
   Aminoacetaldehyde + Water + Nicotinamide adenine dinucleotide <=> Glycine + 2 proton + Nicotinamide adenine dinucleotide - reduced  (cytosol)
   Genes: SEEE1791_RS30760
   MetaNetX MNXR27865

2. 2-Oxogluterate synthase, EC 1.2.4.2, 1.8.1.4, 2.3.1.61
   Carbon dioxide + Nicotinamide adenine dinucleotide - reduced + Succinyl-CoA => 2-Oxoglutarate + Coenzyme A + Nicotinamide adenine dinucleotide  (cytosol)
   Genes: SEEE1791_RS43755 or SEEE1791_RS43750
   MetaNetX MNXR595

3. alcohol dehydrogenase (glycerol), EC 1.1.1.1
   D-Glyceraldehyde + proton + Nicotinamide adenine dinucleotide - reduced <=> Glycerol + Nicotinamide adenine dinucleotide  (cytosol)
   Genes: SEEE1791_RS41070 or SEEE1791_RS34865 or SEEE1791_RS35870
   MetaNetX MNXR68334

4. Lactaldehyde Dehydrogenase, EC 1.2.1.22
   Water + (S)-lactaldehyde + Nicotinamide adenine dinucleotide => 2 proton + L-lactate + Nicotinamide adenine dinucleotide - reduced  (cytosol)
   Genes: SEEE1791_RS29165 or SEEE1791_RS31490
   Rhea 14280; KEGG R01446; MetaNetX MNXR101018

5. L-Lactate dehydrogenase, irreversible
   2 Ferricytochrome c + L-lactate => 2 Ferrocytochrome C + 2 proton + Pyruvate  (cytosol)
   Genes: SEEE1791_RS42895

6. D-Lactate Dehydrogenase, EC 1.1.1.28
   D-lactate + Nicotinamide adenine dinucleotide <=> proton + Nicotinamide adenine dinucleotide - reduced + Pyruvate  (cytosol)
   Genes: SEEE1791_RS39695 or SEEE1791_RS35465
   Rhea 16372; KEGG R00704; MetaNetX MNXR101037

7. pyruvate formate lyase, EC 2.3.1.54
   Coenzyme A + Pyruvate => Acetyl-CoA + Formate  (cytosol)
   Genes: (SEEE1791_RS32890 or SEEE1791_RS26475 or SEEE1791_RS40650 or SEEE1791_RS31845) or (SEEE1791_RS31850 or SEEE1791_RS32880 or SEEE1791_RS40645)
   MetaNetX MNXR4175

8. acetaldehyde dehydrogenase (acetylating), EC 1.2.1.10
   Acetaldehyde + Coenzyme A + Nicotinamide adenine dinucleotide <=> Acetyl-CoA + proton + Nicotinamide adenine dinucleotide - reduced  (cytosol)
   Genes: SEEE1791_RS34865 or SEEE1791_RS38575
   MetaNetX MNXR353

9. Acetyl-CoA:carbon-dioxide ligase (ADP-forming), EC 6.4.1.2
   Acetyl-CoA + Carboxybiotin-carboxyl-carrier protein => Holocarboxylase (biotin covalent bound to Lys residue of apoC) + Malonyl-CoA  (cytosol)
   Genes: SEEE1791_RS32540 and SEEE1791_RS27915
   MetaNetX MNXR48676

10. Pyruvate-flavodoxin oxidoreductase (EC 1.2.7.-), EC 1.2.7.1
   Acetyl-CoA + Carbon dioxide + Reduced ferredoxin <=> Coenzyme A + Oxidized ferredoxin + proton + Pyruvate  (cytosol)
   Genes: SEEE1791_RS35450
   MetaNetX MNXR84837

11. pyruvate oxidase, EC 1.2.2.2
   Water + Pyruvate + Ubiquinone-8 => Acetate + Carbon dioxide + Ubiquinol-8  (cytosol)
   Genes: SEEE1791_RS40380
   MetaNetX MNXR55841

12. acetate kinase, EC 2.7.2.1
   Acetate + ATP <=> Acetyl phosphate + ADP  (cytosol)
   Genes: SEEE1791_RS26470 or SEEE1791_RS32390
   MetaNetX MNXR390

13. acylphosphatase (2), EC 3.6.1.7
   Acetyl phosphate + Water => Acetate + proton + hydrogenphosphate  (cytosol)
   Genes: SEEE1791_RS33230
   MetaNetX MNXR461

14. phosphotransacetylase, EC 2.3.1.8
   Acetyl-CoA + hydrogenphosphate <=> Acetyl phosphate + Coenzyme A  (cytosol)
   Genes: SEEE1791_RS32395
   MetaNetX MNXR4502

15. pyruvate decarboxylase, EC 4.1.1.1
   proton + Pyruvate => Acetaldehyde + Carbon dioxide  (cytosol)
   Genes: SEEE1791_RS32760
   MetaNetX MNXR4550

16. L-Lactate dehydrogenase (ubiquinone), EC 1.1.2.3
   L-lactate + Ubiquinone-8 => Pyruvate + Ubiquinol-8  (cytosol)
   Genes: SEEE1791_RS42895
   MetaNetX MNXR55668

17. L-Lactate dehydrogenase (menaquinone), EC 1.1.2.3
   L-lactate + Menaquinone 8 => Menaquinol 8 + Pyruvate  (cytosol)
   Genes: SEEE1791_RS42895
   MetaNetX MNXR69304

18. Malic Enzyme (NADP), EC 1.1.1.40
   L-malate + Nicotinamide adenine dinucleotide phosphate => Carbon dioxide + Nicotinamide adenine dinucleotide phosphate - reduced + Pyruvate  (cytosol)
   Genes: SEEE1791_RS38615
   Rhea 18256; KEGG R00216; MetaNetX MNXR101443

19. Methylglyoxal Synthase, EC 4.2.3.3
   Dihydroxyacetone phosphate => methylglyoxal + hydrogenphosphate  (cytosol)
   Genes: SEEE1791_RS33195
   Rhea 17940; KEGG R01016; MetaNetX MNXR101551

20. Lactoylglutathione Lyase, EC 4.4.1.5
   Reduced glutathione + methylglyoxal => (R)-S-lactoylglutathionate(1-)  (cytosol)
   Genes: SEEE1791_RS36510
   Rhea 19072; KEGG R02530; MetaNetX MNXR100355

21. Hydroxyacylglutathione Hydrolase, EC 3.1.2.6
   Water + (R)-S-lactoylglutathionate(1-) => Reduced glutathione + proton + D-lactate  (cytosol)
   Genes: SEEE1791_RS45915
   Rhea 25248; KEGG R01736; MetaNetX MNXR100353

22. D-Lactate dehydrogenase irreversible, EC 1.1.2.4, 1.1.2.5
   2 Ferricytochrome c + D-lactate => 2 Ferrocytochrome C + 2 proton + Pyruvate  (cytosol)
   Genes: SEEE1791_RS39695 or SEEE1791_RS35465
   MetaNetX MNXR68632

23. D-lactate dehydrogenase, EC 1.1.2.4
   D-lactate + Ubiquinone-8 => Pyruvate + Ubiquinol-8  (cytosol)
   Genes: SEEE1791_RS35465 or SEEE1791_RS39695
   MetaNetX MNXR69308

24. phosphoenolpyruvate carboxylase, reversible, EC 4.1.1.31
   proton + Oxaloacetate + hydrogenphosphate <=> Carbon dioxide + Water + Phosphoenolpyruvate  (cytosol)
   Genes: SEEE1791_RS31870
   MetaNetX MNXR4381